Arginine biosynthesis - Mycobacterium tuberculosis CAS/NITR204
KEGG pathway mtuc00220
Organism: Mycobacterium tuberculosis CAS/NITR204 (Prokaryotes > Bacteria > Actinomycetota > Mycobacterium)
The steps and any description are KEGG's general ones. This genome's genes are matched to them by orthology.
Class: Metabolism > Amino acid metabolism

Ornithine-ammonia cycle (module M00978, partly present):
Step 1: Ammonia => L-Glutamine. ATP + L-Glutamate + Ammonia <=> ADP + Orthophosphate + L-Glutamine (R00253, EC 6.3.1.2). Catalysed by glutamine synthetase: J113_13020, J113_15415, J113_15450, J113_19830.
Step 2: L-Glutamine => Carbamoyl phosphate. 2 ATP + L-Glutamine + HCO3- + H2O <=> 2 ADP + Orthophosphate + L-Glutamate + Carbamoyl phosphate (R00575, EC 6.3.5.5). Catalysed by carbamoyl-phosphate synthase large subunit: carB (J113_09630); carbamoyl-phosphate synthase small subunit: J113_09605.
Step 3: Carbamoyl phosphate => L-Citrulline. Reaction R01398. No gene is listed for this step.
Step 4: L-Citrulline => N-(L-Arginino)succinate. Reaction R01954. No gene is listed for this step.
Step 5: N-(L-Arginino)succinate => L-Arginine. N-(L-Arginino)succinate <=> Fumarate + L-Arginine (R01086, EC 4.3.2.1). Catalysed by argininosuccinate lyase: J113_11540.
Step 6: L-Arginine => CO2 + Ammonia. L-Arginine + 2 H2O <=> L-Ornithine + CO2 + 2 Ammonia (R13308, EC 3.5.3.27). Catalysed by arginine dihydrolase: J113_16100.

Further reactions:
- L-Glutamate => N-Acetyl-L-glutamate. Acetyl-CoA + L-Glutamate <=> CoA + N-Acetyl-L-glutamate (R00259, EC 2.3.1.1). Catalysed by amino-acid N-acetyltransferase: J113_19080; N-acetylglutamate synthase: J113_03070.
- N-Acetyl-L-glutamate 5-phosphate => N-Acetyl-L-glutamate 5-semialdehyde. N-Acetyl-L-glutamate 5-semialdehyde + Orthophosphate + NADP+ <=> N-Acetyl-L-glutamate 5-phosphate + NADPH + H+ (R03443, EC 1.2.1.38). Catalysed by N-acetyl-gamma-glutamyl-phosphate reductase: argC (J113_11470).
- L-Glutamate <=> Ammonia. L-Glutamate + NAD+ + H2O <=> 2-Oxoglutarate + Ammonia + NADH + H+ (R00243, EC 1.4.1.2). Catalysed by glutamate dehydrogenase: J113_17185.
- L-Arginine <=> L-Citrulline. L-Arginine + H2O <=> L-Citrulline + Ammonia (R00552, EC 3.5.3.6). Catalysed by arginine deiminase: J113_07045.
- L-Glutamine => Ammonia. L-Glutamine + H2O <=> L-Glutamate + Ammonia (R00256, EC 3.5.1.2, 6.3.5.5). Catalysed by carbamoyl-phosphate synthase large subunit: carB; carbamoyl-phosphate synthase small subunit: J113_09605; phosphoribosylformylglycinamidine synthase subunit PurQ / glutaminase: J113_05550.
- Urea => Ammonia + HCO3-. Urea + 2 H2O <=> HCO3- + 2 Ammonia (R13420, EC 3.5.1.5). Catalysed by urease subunit beta: ureB (J113_12815); urease subunit gamma: ureA (J113_12810).
- 2-Oxoglutarate => L-Glutamate. L-Alanine + 2-Oxoglutarate <=> Pyruvate + L-Glutamate (R00258, EC 2.6.1.2). Catalysed by alanine-synthesizing transaminase: J113_02420.
